One subsystem of 2702.94 (emmamglass/bacterialvaginosis_interactions), a genome-scale metabolic model of Gardnerella vaginalis: 4 reactions and 4 genes.
The model file names no subsystems; reactions are grouped by the subsystem or pathway that their identifiers have in BiGG, VMH, KEGG or MetaCyc, so a group may be only a fragment of its pathway.
Gene identifiers with a prefix, such as badl:BADO_0427, appear to be sequence matches in KEGG and can belong to other species.

- ALPHA-D-GLUCOSE <-> D-Fructose in the cytosol. alpha-D-Glucose aldose-ketose-isomerase (EC 5.3.1.5), encoded by badl:BADO_0427.
- ATP + D-Fructose <-> ADP + H+ + 6-O-phosphonato-beta-D-fructofuranose in the cytosol. ATP:D-fructose 6-phosphotransferase (EC 2.7.1.1, 2.7.1.4), encoded by btp:D805_0648.
- D-Mannose1-phosphate <-> D-mannose-6-phosphate in the cytosol. D-Mannose 6-phosphate 1,6-phosphomutase (EC 5.4.2.8), encoded by cphy:B5808_05805.
- D-fructose-1-phosphate <-> D-Glyceraldehyde + Glycerone-phosphate in the cytosol. D-Fructose 1-phosphate D-glyceraldehyde-3-phosphate-lyase (EC 4.1.2.13), encoded by bla:BLA_0119.

Genes: badl:BADO_0427, cphy:B5808_05805, bla:BLA_0119, btp:D805_0648

Subsystem: Fructose and mannose metabolism